Galactose metabolism in [Eubacterium] sp. CAG:252 (metagenomic species pangenome msp_0158)
Subsystem of Gut microbiome atlas model msp_0158, a genome-scale metabolic model of [Eubacterium] sp. CAG:252 (metagenomic species pangenome msp_0158). It holds 25 reactions.
The model file names no subsystems; reactions are grouped by the subsystem or pathway that their identifiers have in BiGG, VMH, KEGG or MetaCyc, so a group may be only a fragment of its pathway.

- UDP-glucose <=> UDP-galactose in the cytosol. UDPglucose 4-epimerase (EC 5.1.3.2), no gene assigned.
- UDP-galactose <=> UDP-D-galacto-1,4-furanose in the cytosol. UDP-D-galactopyranose furanomutase (EC 5.4.99.9), no gene assigned.
- H2O + Galactosylglycerol => Glycerol + Galactose in the cytosol. Galactosylglycerol galactohydrolase (EC 3.2.1.22), no gene assigned.
- ATP + Galactose => ADP + D-Galactose 1-phosphate in the cytosol. ATP:D-galactose 1-phosphotransferase (EC 2.7.1.6), no gene assigned.
- NADH + H+ + Galactose <=> NAD + Dulcose in the cytosol. D-Galactose:NAD+ 1-oxidoreductase (EC 1.1.1.21), no gene assigned.
- H+ + Dulcose + Protein N-pros-phosphohistidine => Galactitol 1-phosphate + Protein histidine in the cytosol. Protein-N(pai)-phosphohistidine:sugar N(pai)-phosphotransferase (EC 2.7.1.69), no gene assigned.
- NADPH + H+ + Galactose <=> NADP + Dulcose in the cytosol. D-Galactose:NADP+ 1-oxidoreductase (EC 1.1.1.21), no gene assigned.
- H2O + Galactinol => Galactose + L-Inositol in the cytosol. 1-alpha-D-Galactosyl-myo-inositol galactohydrolase (EC 3.2.1.22), no gene assigned.
- H2O + Epimelibiose => Galactose + D-Mannose in the cytosol. Epimelibiose galactohydrolase (EC 3.2.1.22), no gene assigned.
- H2O + Melibiitol => Galactose + Sorbitol in the cytosol. Melibiitol galactohydrolase (EC 3.2.1.22), no gene assigned.
- D-Galactonate => H2O + 2-Dehydro-3-deoxy-D-galactonate in the cytosol. D-Galactonate hydro-lyase (EC 4.2.1.6), no gene assigned.
- 6-Phospho-D-galactose <=> D-Tagatose 6-phosphate in the cytosol. D-Galactose 6-phosphate ketol-isomerase (EC 5.3.1.26), no gene assigned.
- ATP + D-Tagatose 6-phosphate => ADP + D-Tagatose 1,6-biphosphate in the cytosol. ATP:D-tagatose-6-phosphate 1-phosphotransferase (EC 2.7.1.11, 2.7.1.144, 2.7.1.145, 2.7.1.56), no gene assigned.
- D-Tagatose 1,6-biphosphate <=> Glycerone-phosphate + Glyceraldehyde3-phosphate in the cytosol. D-Tagatose 1,6-bisphosphate triosephosphate lyase (EC 4.1.2.40), no gene assigned.
- ITP + D-Tagatose 6-phosphate <=> IDP + D-Tagatose 1,6-biphosphate in the cytosol. ITP:D-Tagatose 6-phosphate 1-phosphotransferase (EC 2.7.1.11), no gene assigned.
- CTP + D-Tagatose 6-phosphate => CDP + D-Tagatose 1,6-biphosphate in the cytosol. CTP:D-Tagatose 6-phosphate 1-phosphotransferase (EC 2.7.1.11), no gene assigned.
- UTP + D-Tagatose 6-phosphate => UDP + D-Tagatose 1,6-biphosphate in the cytosol. UTP:D-Tagatose 6-phosphate 1-phosphotransferase (EC 2.7.1.11), no gene assigned.
- H2O + Stachyose => Galactose + Melitose in the cytosol. a-galactosidase (stachyose) (EC 3.2.1.22), no gene assigned.
- H2O + Melitose => Sucrose + Galactose in the cytosol. Raffinose galactohydrolase (EC 3.2.1.22), no gene assigned.
- H2O + Sucrose => D-Glucose + D-Fructose in the cytosol. alpha-D-Glucoside glucohydrolase (EC 3.2.1.20, 3.2.1.26, 3.2.1.48), no gene assigned.
- H2O + Melitose => D-Fructose + Melibiose in the cytosol. Raffinose fructohydrolase (EC 3.2.1.26), no gene assigned.
- H2O + Melibiose => D-Glucose + Galactose in the cytosol. alpha-D-Glucoside glucohydrolase (EC 3.2.1.20, 3.2.1.22), no gene assigned.
- H2O + Stachyose => D-Fructose + Manninotriose in the cytosol. Stachyose fructohydrolase (EC 3.2.1.26), no gene assigned.
- H2O + Manninotriose => Galactose + Melibiose in the cytosol. rxn03838 (EC 3.2.1.22), no gene assigned.
- H+ + N-Acetyl-D-chondrosamine + Protein N-pros-phosphohistidine => N-Acetyl-D-galactosamine 6-phosphate + Protein histidine in the cytosol. Protein-N(pai)-phosphohistidine:N-Acetyl-D-galactosamine (EC 2.7.1.69), no gene assigned.